One subsystem of AGORA2 Bacillus cereus ATCC 10987, a genome-scale metabolic model of Bacillus cereus ATCC 10987, version 2.01: 3 reactions and 21 genes.

reaction | equation | compartment | EC | gene rule | PMID
Glycodeoxycholate hydrolysis by bile salt hydrolase (EC 3.5.1.24) | Glycodeoxycholic Acid + H2O → deoxycholic acid + Glycine + H+ | extracellular space | - | BCE_RS05045 or WP_001022200.1 or BCE_RS05150 or WP_000501816.1 or BCE_RS27880 or BCE_RS17560 or WP_011040581.1 or BCE_RS25660 or WP_001154090.1 or WP_000797220.1 or WP_000756005.1 or BCE_RS17775 or WP_000402972.1 or WP_041184798.1 or BCE_RS25445 or WP_000728367.1 or BCE_RS15805 or WP_001240643.1 or WP_000135295.1 | -
rxn03289 | 3alpha,7alpha,12alpha,24-Tetrahydroxy-5beta-cholestanoyl-CoA + NAD+ ⇌ 3alpha,7alpha,12alpha-trihydroxy-24-oxo-5beta-cholestan-26-oyl-CoA(4-) + H+ + NADH | cytosol | - | WP_000486353.1 or BCE_RS24710 | -
Taurodeoxycholate hydrolysis by bile salt hydrolase (EC 3.5.1.24) | H2O + Taurodeoxycholic acid → deoxycholic acid + Taurine | extracellular space | - | WP_000797220.1 or WP_000756005.1 or WP_001154090.1 or BCE_RS25660 or WP_011040581.1 or BCE_RS17560 or WP_001022200.1 or WP_000501816.1 or BCE_RS05150 or BCE_RS27880 or BCE_RS05045 or WP_000135295.1 or WP_001240643.1 or BCE_RS15805 or WP_000728367.1 or WP_041184798.1 or BCE_RS25445 or WP_000402972.1 or BCE_RS17775 | -

Subsystem: Bile acid metabolism